# Cardiolipin Biosynthesis CL(22:5(7Z,10Z,13Z,16Z,19Z)/18:1(9Z)/14:0/16:1(9Z)) (SMP0322084)

Organism: Mus musculus
Category: Metabolite Pathway / Metabolic

## Description
Cardiolipin (CL) is an important component of the inner mitochondrial membrane where it constitutes about 20% of the total lipid composition. It is essential for the optimal function of numerous enzymes that are involved in mitochondrial energy metabolism (Wikipedia). Cardiolipin biosynthesis occurs mainly in the mitochondria, but there also exists an alternative synthesis route for CDP-diacylglycerol that takes place in the endoplasmic reticulum. This second route may supplement this pathway. All membrane-localized enzymes are coloured dark green in the image. First, dihydroxyacetone phosphate (or glycerone phosphate) from glycolysis is used by the cytosolic enzyme glycerol-3-phosphate dehydrogenase [NAD(+)] to synthesize sn-glycerol 3-phosphate. Second, the mitochondrial outer membrane enzyme glycerol-3-phosphate acyltransferase esterifies an acyl-group to the sn-1 position of sn-glycerol 3-phosphate to form 1-acyl-sn-glycerol 3-phosphate (lysophosphatidic acid or LPA). Third, the enzyme 1-acyl-sn-glycerol-3-phosphate acyltransferase converts LPA into phosphatidic acid (PA or 1,2-diacyl-sn-glycerol 3-phosphate) by esterifying an acyl-group to the sn-2 position of the glycerol backbone. PA is then transferred to the inner mitochondrial membrane to continue cardiolipin synthesis. Fourth, magnesium-dependent phosphatidate cytidylyltransferase catalyzes the conversion of PA into CDP-diacylglycerol. Fifth, CDP-diacylglycerol--glycerol-3-phosphate 3-phosphatidyltransferase synthesizes phosphatidylglycerophosphate (PGP). Sixth, phosphatidylglycerophosphatase and protein-tyrosine phosphatase dephosphorylates PGP to form phosphatidylglycerol (PG). Last, cardiolipin synthase catalyzes the synthesis of cardiolipin by transferring a phosphatidyl group from a second CDP-diacylglycerol to PG. It requires a divalent metal cation cofactor.

## References
PMID 3027100, PMID 3755721, PMID 3015943, PMID 1721057, PMID 16682971, PMID 16141072